One subsystem of AGORA2 Escherichia coli P0298942 6, a genome-scale metabolic model of Escherichia coli P0298942 6, version 2.01: 20 reactions and 15 genes.

- Maltose + maltotriose → D-glucose + Maltotetraose in the cytosol. Amylomaltase (maltotriose) (EC 2.4.1.25), encoded by ECP02989426_RS20310. MetaNetX MNXR94163.
- Maltose + hydrogenphosphate ⇌ beta D-Glucose 1-phosphate + D-glucose in the cytosol. Maltose phosphorylase (EC 2.4.1.8), encoded by ECP02989426_RS09150 and ECP02989426_RS09150. MetaNetX MNXR93724.
- hydrogenphosphate + Trehalose ⇌ beta D-Glucose 1-phosphate + D-glucose in the cytosol. alpha,alpha-Trehalose:orthophosphate beta-D-glucosyltransferase (EC 2.4.1.64), encoded by ECP02989426_RS09150 and ECP02989426_RS09150. MetaNetX MNXR93767.
- Maltose + Maltotetraose → D-glucose + maltopentaose in the cytosol. Amylomaltase (maltotetraose) (EC 2.4.1.25), encoded by ECP02989426_RS20310. MetaNetX MNXR94164.
- Maltose + maltopentaose → D-glucose + Maltohexaose in the cytosol. Amylomaltase (maltopentaose) (EC 2.4.1.25), encoded by ECP02989426_RS20310. MetaNetX MNXR94165.
- Maltose + Maltohexaose → D-glucose + maltoheptaose in the cytosol. Amylomaltase (maltohexaose) (EC 2.4.1.25), encoded by ECP02989426_RS20310. MetaNetX MNXR94166.
- maltoheptaose + hydrogenphosphate ⇌ D-Glucose 1-phosphate + Maltohexaose in the cytosol. Maltodextrin phosphorylase (maltoheptaose) (EC 2.4.1.1), encoded by ECP02989426_RS20315. MetaNetX MNXR39736.
- maltopentaose + hydrogenphosphate ⇌ D-Glucose 1-phosphate + Maltotetraose in the cytosol. Maltodextrin phosphorylase (maltopentaose) (EC 2.4.1.1), encoded by ECP02989426_RS20315. MetaNetX MNXR83380.
- Maltohexaose + hydrogenphosphate ⇌ D-Glucose 1-phosphate + maltopentaose in the cytosol. Maltodextrin phosphorylase (maltohexaose) (EC 2.4.1.1), encoded by ECP02989426_RS20315. MetaNetX MNXR39735.
- cellobiose + Water ⇌ 2 beta D-glucose in the cytosol. 1,4-beta-D-Glucan glucohydrolase, reversible (EC 3.2.1.21), encoded by ECP02989426_RS06565. MetaNetX MNXR14507.
- ADP alpha-D-glucoside(2-) → ADP + Glycogen + proton in the cytosol. glycogen synthase (ADPGlc) (EC 2.4.1.21), encoded by ECP02989426_RS20385. MetaNetX MNXR80378.
- Glycogen + hydrogenphosphate → D-Glucose 1-phosphate in the cytosol. glycogen phosphorylase, encoded by ECP02989426_RS20315 or ECP02989426_RS20380. MetaNetX MNXR93939.
- Water + Maltose → 2 D-glucose in the cytosol. Alpha-Glucosidase (EC 3.2.1.20), encoded by ECP02989426_RS03730. KEGG R00028; MetaNetX MNXR101350.
- Water + Maltose 6-phosphate → D-Glucose 6-phosphate + D-glucose in the cytosol. maltose-6-phosphate hydrolase (EC 3.2.1.122), encoded by ECP02989426_RS21830. MetaNetX MNXR93691.
- D-Glucose 6-phosphate + UDPglucose → proton + alpha,alpha-Trehalose 6-phosphate + UDP in the cytosol. alpha,alpha-trehalose-phosphate synthase (UDP-forming) (EC 2.4.1.15), encoded by ECP02989426_RS11960. MetaNetX MNXR69996.
- Water + alpha,alpha-Trehalose 6-phosphate → D-Glucose 6-phosphate + D-glucose in the cytosol. trehalose-6-phosphate hydrolase (EC 3.2.1.93), encoded by ECP02989426_RS24895. MetaNetX MNXR93690.
- Water + alpha,alpha-Trehalose 6-phosphate → hydrogenphosphate + Trehalose in the cytosol. trehalose-phosphatase (EC 3.1.3.12), encoded by ECP02989426_RS11965. MetaNetX MNXR5121.
- Water + Trehalose → 2 D-glucose in the cytosol. Alpha, Alpha-Trehalase (EC 3.2.1.28), encoded by ECP02989426_RS08345 or ECP02989426_RS20845. KEGG R06103; MetaNetX MNXR95163.
- Acetyl-CoA + Maltose ⇌ Acetyl-maltose + Coenzyme A in the cytosol. maltose O-acetyltransferase (EC 2.3.1.79), encoded by ECP02989426_RS04025. MetaNetX MNXR3392.
- Water + UDPglucose → D-Glucose 1-phosphate + 2 proton + UMP in the cytosol. UDPglucose Pyrophosphohydrolase (EC 3.6.1.45, 3.6.1.8, 3.6.1.9), encoded by ECP02989426_RS04135. KEGG R00287; MetaNetX MNXR105070.

Genes: ECP02989426_RS20310, ECP02989426_RS06565, ECP02989426_RS20315, ECP02989426_RS20380, ECP02989426_RS20385, ECP02989426_RS03730, ECP02989426_RS21830, ECP02989426_RS04025, ECP02989426_RS09150, ECP02989426_RS24895, ECP02989426_RS11965, ECP02989426_RS11960, ECP02989426_RS08345, ECP02989426_RS20845, ECP02989426_RS04135

Subsystem: Starch and sucrose metabolism